Nitrogen metabolism - Mycobacterium tuberculosis 7199-99
KEGG pathway mtub00910
Organism: Mycobacterium tuberculosis 7199-99 (Prokaryotes > Bacteria > Actinomycetota > Mycobacterium)
Projected from a reference pathway through KEGG orthologs, so not all of it need apply to this organism.
Only part of this genome's gene assignments is listed here.
Class: Metabolism > Energy metabolism

The biological process of the nitrogen cycle is a complex interplay among different microorganisms catalyzing different reactions, where nitrogen is found in various oxidation states ranging from +5 in nitrate to -3 in ammonia. The core nitrogen cycle involves four reduction pathways and two oxidation pathways. Nitrogen fixation is the process of reducing atmospheric molecular nitrogen to ammonia, a biologically useful reduced form incorporated into amino acids and other vital compounds. The ability of fixing atmospheric nitrogen by the nitrogenase enzyme complex is present in restricted prokaryotes (diazotrophs). The other reduction pathways are assimilatory nitrate reduction and dissimilatory nitrate reduction both for conversion to ammonia, and denitrification. Denitrification is a respiration in which nitrate or nitrite is reduced as a terminal electron acceptor under low oxygen or anoxic conditions, producing gaseous nitrogen compounds (N2, NO and N2O) to the atmosphere. The two oxidation pathways are nitrification and anaerobic ammonium oxidation (anammox). Nitrification is the oxidation of ammonia (NH3) with oxygen into nitrite followed by the oxidation of nitrite into nitrate. The first step is performed by ammonia-oxidizing microorganisms (e.g., Nitrosomonas and Nitrosococcus) and the second step by nitrite-oxidizing microorganisms (e.g., Nitrobacter). Anammox is a biochemical process of oxidizing ammonium (NH4+) into dinitrogen gas (N2) using nitrite as an electron acceptor. It occurs in the anammoxosome, a membrane bound compartment inside the cytoplasm, of anammox bacteria (e.g., Planctomycetes).

Dissimilatory nitrate reduction, nitrate => ammonia (module M00530, complete in this genome)
1) Nitrate => Nitrite. Nitrite + Acceptor + H2O <=> Nitrate + Reduced acceptor (R00798, EC 1.7.99.-). Catalysed by nitrate reductase / nitrite oxidoreductase, alpha subunit: MT7199_1191, MT7199_1759; nitrate reductase / nitrite oxidoreductase, beta subunit: MT7199_1192; nitrate reductase gamma subunit: MT7199_1194. Alternatively: Nitrate + Hydroquinone <=> Nitrite + Quinone + H2O (R09497, EC 1.7.5.1). Catalysed by nitrate reductase / nitrite oxidoreductase, alpha subunit: MT7199_1191, MT7199_1759; nitrate reductase / nitrite oxidoreductase, beta subunit: MT7199_1192; nitrate reductase gamma subunit: MT7199_1194.
2) Nitrite => Ammonia. Ammonia + 3 NAD+ + 2 H2O <=> Nitrite + 3 NADH + 3 H+ (R00787, EC 1.7.1.15). Catalysed by nitrite reductase (NADH) large subunit: nirB (MT7199_0257); nitrite reductase (NADH) small subunit: nirD (MT7199_0258).

Further reactions
Ammonia => L-Glutamine. ATP + L-Glutamate + Ammonia <=> ADP + Orthophosphate + L-Glutamine (R00253, EC 6.3.1.2). Catalysed by glutamine synthetase: MT7199_1904, MT7199_2251, MT7199_2253, MT7199_2892.
L-Glutamate <=> Ammonia. L-Glutamate + NAD+ + H2O <=> 2-Oxoglutarate + Ammonia + NADH + H+ (R00243, EC 1.4.1.2). Catalysed by glutamate dehydrogenase: MT7199_2509.
L-Glutamate <=> Ammonia. L-Glutamate + NADP+ + H2O <=> 2-Oxoglutarate + Ammonia + NADPH + H+ (R00248, EC 1.4.1.13). Catalysed by glutamate synthase (NADPH) large chain: MT7199_3928; glutamate synthase (NADPH) small chain: MT7199_3927.
L-Glutamine => L-Glutamate. 2 L-Glutamate + NADP+ <=> L-Glutamine + 2-Oxoglutarate + NADPH + H+ (R00114, EC 1.4.1.13). Catalysed by glutamate synthase (NADPH) large chain: MT7199_3928; glutamate synthase (NADPH) small chain: MT7199_3927.
CO2 => HCO3-. HCO3- + H+ <=> CO2 + H2O (R10092, EC 4.2.1.1). Catalysed by carbonic anhydrase: canA (MT7199_1313), MT7199_3315, MT7199_3651.
2-Nitropropane => Nitrite. Ethylnitronate + Oxygen + Reduced FMN <=> Acetaldehyde + Nitrite + FMN + H2O (R00025, EC 1.13.12.16). Catalysed by nitronate monooxygenase: MT7199_0021, MT7199_2814.

Other genes on the map
narK3 (MT7199_0266): putative INTEGRAL MEMBRANE NITRITE EXTRUSION protein NARK3 (NITRITE FACILITATOR) [K02575]
MT7199_0272: putative INTEGRAL MEMBRANE NITRITE EXTRUSION protein NARU (NITRITE FACILITATOR) [K02575]
narK2 (MT7199_1760): putative NITRATE/NITRITE TRANSPORTER NARK2 [K02575]
MT7199_2359: putative NITRITE EXTRUSION protein 1 NARK1 (NITRITE FACILITATOR 1) [K02575]

Modules complete in this genome
Dissimilatory nitrate reduction, nitrate => ammonia (M00530)
